Sulfur metabolism - Candidatus Filomicrobium marinum W
KEGG pathway fil00920
Organism: Candidatus Filomicrobium marinum W (Prokaryotes > Bacteria > Alphaproteobacteria > Filomicrobium)
Projected from a reference pathway through KEGG orthologs, so not all of it need apply to this organism.
Class: Metabolism > Energy metabolism

Sulfur is an essential element for life and the metabolism of organic sulfur compounds plays an important role in the global sulfur cycle. Sulfur occurs in various oxidation states ranging from +6 in sulfate to -2 in sulfide (H2S). Sulfate reduction can occur in both an energy consuming assimilatory pathway and an energy producing dissimilatory pathway. The assimilatory pathway, which is found in a wide range of organisms, produces reduced sulfur compounds for the biosynthesis of S-containing amino acids and does not lead to direct excretion of sulfide. In the dissimilatory pathway, which is restricted to obligatory anaerobic bacterial and archaeal lineages, sulfate (or sulfur) is the terminal electron acceptor of the respiratory chain producing large quantities of inorganic sulfide. Both pathways start from the activation of sulfate by reaction with ATP to form adenylyl sulfate (APS). In the assimilatory pathway APS is converted to 3'-phosphoadenylyl sulfate (PAPS) and then reduced to sulfite, and sulfite is further reduced to sulfide by the assimilatory sulfite reductase. In the dissimilatory pathway APS is directly reduced to sulfite, and sulfite is further reduced to sulfide by the dissimilatory sulfite reductase. The capacity for oxidation of sulfur is quite widespread among bacteria and archaea, comprising phototrophs and chemolithoautotrophs. The SOX (sulfur-oxidation) system is a well-known sulfur oxidation pathway and is found in both photosynthetic and non-photosynthetic sulfur-oxidizing bacteria. Green sulfur bacteria and purple sulfur bacteria carry out anoxygenic photosynthesis with reduced sulfur compounds such as sulfide and elemental sulfur, as well as thiosulfate (in some species with the SOX system), as the electron donor for photoautotrophic growth. In some chemolithoautotrophic sulfur oxidizers (such as Thiobacillus denitrificans), it has been suggested that dissimilatory sulfur reduction enzymes operate in the reverse direction, forming a sulfur oxidation pathway from sulfite to APS and then to sulfate.

## Assimilatory sulfate reduction, sulfate => H2S (module M00176, complete in this genome)
1) Sulfate <=> Adenylyl sulfate. ATP + Sulfate <=> Diphosphate + Adenylyl sulfate (R00529, EC 2.7.7.4). Catalysed by bifunctional enzyme CysN/CysC: nodQ (BN1229_v1_3587); sulfate adenylyltransferase subunit 2: cysD (BN1229_v1_0944), cysD (BN1229_v1_3588); sulfate adenylyltransferase: sat (BN1229_v1_3254).
2) Adenylyl sulfate => 3'-Phosphoadenylyl sulfate. ATP + Adenylyl sulfate <=> ADP + 3'-Phosphoadenylyl sulfate (R00509, EC 2.7.1.25). Catalysed by bifunctional enzyme CysN/CysC: nodQ.
3) 3'-Phosphoadenylyl sulfate => Sulfite. Thioredoxin + 3'-Phosphoadenylyl sulfate <=> Thioredoxin disulfide + Sulfite + Adenosine 3',5'-bisphosphate (R02021, EC 1.8.4.8). Catalysed by phosphoadenosine phosphosulfate reductase: cysH (BN1229_v1_0945), BN1229_v1_3245.
4) Sulfite <=> Hydrogen sulfide. Hydrogen sulfide + 3 NADP+ + 3 H2O <=> Sulfite + 3 NADPH + 3 H+ (R00858, EC 1.8.1.2). Catalysed by sulfite reductase (NADPH) flavoprotein alpha-component: BN1229_v1_1476; sulfite reductase (NADPH) hemoprotein beta-component: BN1229_v1_0947.

## Cysteine biosynthesis, serine => cysteine (module M00021, complete in this genome)
1) L-Serine => O-Acetyl-L-serine. L-Serine + Acetyl-CoA <=> O-Acetyl-L-serine + CoA (R00586, EC 2.3.1.30). Catalysed by serine O-acetyltransferase: cysE (BN1229_v1_2838).
2) O-Acetyl-L-serine + Hydrogen sulfide => L-Cysteine. O-Acetyl-L-serine + Hydrogen sulfide <=> L-Cysteine + Acetate (R00897, EC 2.5.1.47). Catalysed by cysteine synthase: cysK (BN1229_v1_1203), BN1229_v1_3112.

## Dimethylsulfoniopropionate (DMSP) degradation, demethylation pathway, DMSP => methanethiol (module M00990, partly present)
1) S,S-Dimethyl-beta-propiothetin => 3-(Methylthio)propanoate. Reaction R10333. No gene is listed for this step.
2) 3-(Methylthio)propanoate => 3-(Methylthio)propanoyl-CoA. ATP + 3-(Methylthio)propanoate + CoA <=> AMP + Diphosphate + 3-(Methylthio)propanoyl-CoA (R10820, EC 6.2.1.44). Catalysed by 3-(methylthio)propionyl---CoA ligase: BN1229_v1_0133.
3) 3-(Methylthio)propanoyl-CoA => 3-(Methylthio)acryloyl-CoA. 3-(Methylthio)propanoyl-CoA + Acceptor <=> 3-(Methylthio)acryloyl-CoA + Reduced acceptor (R11130, EC 1.3.99.41). Catalysed by 3-(methylsulfanyl)propanoyl-CoA dehydrogenase: BN1229_v1_0112.
4) 3-(Methylthio)acryloyl-CoA => Methanethiol + Acetaldehyde. Reaction R10936. No gene is listed for this step.

## Further reactions
* Adenylyl sulfate <=> Sulfite. AMP + Sulfite + FAD <=> Adenylyl sulfate + FADH2 (R08553, EC 1.8.99.2). Catalysed by adenylylsulfate reductase, subunit A: BN1229_v1_3249; adenylylsulfate reductase, subunit B: BN1229_v1_3251.
* Thiosulfate => Sulfate. Thiosulfate + 5 H2O + 8 Ferricytochrome c <=> 2 Sulfate + 8 Ferrocytochrome c + 10 H+ (R10151). Catalysed by L-cysteine S-thiosulfotransferase: soxA (BN1229_v1_0548), soxA (BN1229_v1_2944); L-cysteine S-thiosulfotransferase: BN1229_v1_0545, BN1229_v1_2945; S-sulfosulfanyl-L-cysteine sulfohydrolase: BN1229_v1_3694; sulfane dehydrogenase subunit SoxC: SoxC (BN1229_v1_3560), BN1229_v1_3695; sulfur-oxidizing protein SoxY: BN1229_v1_0546, BN1229_v1_0560, BN1229_v1_1558, BN1229_v1_2889, BN1229_v1_3691; sulfur-oxidizing protein SoxZ: BN1229_v1_0547, soxZ (BN1229_v1_2890), BN1229_v1_3692; S-disulfanyl-L-cysteine oxidoreductase SoxD: SoxD (BN1229_v1_3559), BN1229_v1_3696.
* Hydrogen sulfide => Sulfur. Hydrogen sulfide + 2 Ferricytochrome c <=> Sulfur + 2 Ferrocytochrome c + 2 H+ (R09499, EC 1.8.2.3). Catalysed by sulfide dehydrogenase [flavocytochrome c] flavoprotein chain: fccB (BN1229_v1_2541), fccB (BN1229_v1_3674); cytochrome subunit of sulfide dehydrogenase: BN1229_v1_2542.
* 3'-Phosphoadenylyl sulfate => Adenylyl sulfate. 3'-Phosphoadenylyl sulfate + H2O <=> Adenylyl sulfate + Orthophosphate (R00508, EC 3.1.3.7). Catalysed by 3'(2'), 5'-bisphosphate nucleotidase: BN1229_v1_3660.
* O-Succinyl-L-homoserine + Hydrogen sulfide => Succinate + L-Homocysteine. O-Succinyl-L-homoserine + Hydrogen sulfide <=> L-Homocysteine + Succinate (R01288, EC 2.5.1.-). Catalysed by O-succinylhomoserine sulfhydrylase: metZ (BN1229_v1_1329).
* Sulfite => Sulfate. Sulfite + Quinone + H2O <=> Sulfate + Hydroquinone (R11487, EC 1.8.5.6). Catalysed by sulfite dehydrogenase (quinone) subunit SoeA: BN1229_v1_3568; sulfite dehydrogenase (quinone) subunit SoeB: BN1229_v1_3567; sulfite dehydrogenase (quinone) subunit SoeC: BN1229_v1_3566.
* Thiosulfate => Sulfite. Thiosulfate + Cyanide ion <=> Sulfite + Thiocyanate (R01931, EC 2.8.1.1). Catalysed by thiosulfate/3-mercaptopyruvate sulfurtransferase: sseA (BN1229_v1_3113).
* L-Homoserine => O-Succinyl-L-homoserine. Succinyl-CoA + L-Homoserine <=> CoA + O-Succinyl-L-homoserine (R01777, EC 2.3.1.46). Catalysed by homoserine O-acetyltransferase/O-succinyltransferase: metX (BN1229_v1_2199).
* Methanesulfonic acid => Sulfite. Methanesulfonic acid + NADH + H+ + Oxygen <=> Formaldehyde + NAD+ + Sulfite + H2O (R09513, EC 1.14.13.111). Catalysed by toluene monooxygenase system ferredoxin subunit: msmC (BN1229_v1_3547); toluene monooxygenase electron transfer component: msmD (BN1229_v1_3546); methanesulfonate monooxygenase subunit alpha: msmA (BN1229_v1_3549); methanesulfonate monooxygenase subunit beta: msmB (BN1229_v1_3548).

## Other genes on the map
* BN1229_v1_0735: putative ABC-type nitrate/sulfonate/bicarbonate transport systems periplasmic component-like protein [K15553]
* msmE (BN1229_v1_3551): putative ABC Methanesulfonate (MSA) transporter, periplasmic protein [K15553]
* BN1229_v1_0733: Binding--dependent transport system inner membrane component family protein [K15554]
* BN1229_v1_0734: ABC transporter permease protein modular protein (fragment) [K15554]
* msmF (BN1229_v1_3552): putative ABC Methanesulfonate (MSA) transporter, membrane-associated permease component [K15554]
* msmH (BN1229_v1_3554): putative ABC Methanesulfonate (MSA) transporter, permease protein [K15554]
* BN1229_v1_0731: ABC transporter family protein [K15555; EC 7.6.2.14]
* BN1229_v1_0732: conserved protein of unknown function [K15555; EC 7.6.2.14]
* msmG (BN1229_v1_3553): putative ABC Methanesulfonate (MSA) transporter, ATP-binding protein [K15555; EC 7.6.2.14]
* BN1229_v1_3555: conserved protein of unknown function [K15555; EC 7.6.2.14]

## Modules complete in this genome
* Cysteine biosynthesis, serine => cysteine (M00021)
* Assimilatory sulfate reduction, sulfate => H2S (M00176)
* Sulfur oxidation, SOX system, thiosulfate => sulfate (M00595)
* Sulfide oxidation, sulfide => sulfur (M00985)
